formaldehyde assimilation II (assimilatory RuMP Cycle) in Ectocarpus
Subsystem of phaeogem Ectocarpus sp3 FEMALE, a genome-scale metabolic model of Ectocarpus. It holds 7 reactions and 31 genes.

1. Sedoheptulose-7-phosphate:D-glyceraldehyde-3-phosphate (1TRANSKETO-RXN)
   D-sedoheptulose 7-phosphate + D-glyceraldehyde 3-phosphate <-> D-ribose 5-phosphate + D-xylulose 5-phosphate  (cytosol)
   Genes: (Ecto_sp3_F_contig9155_17316_1) or (Ecto_sp3_F_contig16885_4558_1) or (Ecto_sp3_F_contig1972_5811_1) or (Ecto_sp3_F_contig8032_16210_1) or (Ecto_sp3_F_contig55897_13373_1 and Ecto_sp3_F_contig10470_480_1 and Ecto_sp3_F_contig10470_481_1)

2. D-Ribose-5-phosphate ketol-isomerase (RIB5PISOM-RXN)
   D-ribose 5-phosphate <-> D-ribulose 5-phosphate  (cytosol)
   Genes: (Ecto_sp3_F_contig4068_10900_1) or (Ecto_sp3_F_contig2657_7975_1)

3. D-Ribulose-5-phosphate 3-epimerase (RIBULP3EPIM-RXN)
   D-ribulose 5-phosphate <-> D-xylulose 5-phosphate  (cytosol)
   Genes: (Ecto_sp3_F_contig8966_17126_1) or (Ecto_sp3_F_contig9564_17663_1) or (Ecto_sp3_F_contig6276_14316_1)

4. D-Fructose 6-phosphate:D-glyceraldehyde-3-phosphate glycolaldehyde transferase (2TRANSKETO-RXN)
   D-erythrose 4-phosphate + D-xylulose 5-phosphate <-> β-D-fructofuranose 6-phosphate + D-glyceraldehyde 3-phosphate  (cytosol)
   Genes: (Ecto_sp3_F_contig1972_5811_1) or (Ecto_sp3_F_contig16885_4558_1) or (Ecto_sp3_F_contig9155_17316_1) or (Ecto_sp3_F_contig8032_16210_1) or (Ecto_sp3_F_contig55897_13373_1 and Ecto_sp3_F_contig10470_480_1 and Ecto_sp3_F_contig10470_481_1)

5. 6-phosphofructokinase (6PFRUCTPHOS-RXN)
   ATP + β-D-fructofuranose 6-phosphate -> H+ + ADP + β-D-fructofuranose 1,6-bisphosphate  (cytosol)
   Genes: (Ecto_sp3_F_contig859_16770_1) or (Ecto_sp3_F_contig4735_12051_1) or (Ecto_sp3_F_contig5683_13520_1 and Ecto_sp3_F_contig38628_10547_1) or (Ecto_sp3_F_contig60934_14085_1) or (Ecto_sp3_F_contig3850_10522_1)

6. 1,6-Diphosphofructose aldolase (F16ALDOLASE-RXN)
   β-D-fructofuranose 1,6-bisphosphate <-> D-glyceraldehyde 3-phosphate + glycerone phosphate  (cytosol)
   Genes: (Ecto_sp3_F_contig867_16842_1) or (Ecto_sp3_F_contig2166_6517_1) or (Ecto_sp3_F_contig11586_1333_1) or (Ecto_sp3_F_contig12620_2079_1) or (Ecto_sp3_F_contig4418_11493_1) or (Ecto_sp3_F_contig1212_1724_1) or (Ecto_sp3_F_contig8927_17096_1) or (Ecto_sp3_F_contig19240_5604_1 and Ecto_sp3_F_contig4418_11493_1) or (Ecto_sp3_F_contig19240_5604_1) or (Ecto_sp3_F_contig689_14975_1) or (Ecto_sp3_F_contig34278_9746_1) or (Ecto_sp3_F_contig34278_9746_1 and Ecto_sp3_F_contig2166_6517_1) or (Ecto_sp3_F_contig8587_16768_1)

7. Sedoheptulose-7-phosphate:D-glyceraldehyde-3-phosphate (TRANSALDOL-RXN)
   D-sedoheptulose 7-phosphate + D-glyceraldehyde 3-phosphate <-> β-D-fructofuranose 6-phosphate + D-erythrose 4-phosphate  (cytosol)
   Genes: (Ecto_sp3_F_contig13485_2624_1) or (Ecto_sp3_F_contig1116_1016_1)

Genes: Ecto_sp3_F_contig9155_17316_1, Ecto_sp3_F_contig16885_4558_1, Ecto_sp3_F_contig1972_5811_1, Ecto_sp3_F_contig8032_16210_1, Ecto_sp3_F_contig55897_13373_1, Ecto_sp3_F_contig10470_480_1, Ecto_sp3_F_contig10470_481_1, Ecto_sp3_F_contig859_16770_1, Ecto_sp3_F_contig4735_12051_1, Ecto_sp3_F_contig5683_13520_1, Ecto_sp3_F_contig38628_10547_1, Ecto_sp3_F_contig60934_14085_1, Ecto_sp3_F_contig3850_10522_1, Ecto_sp3_F_contig867_16842_1, Ecto_sp3_F_contig2166_6517_1, Ecto_sp3_F_contig11586_1333_1, Ecto_sp3_F_contig12620_2079_1, Ecto_sp3_F_contig4418_11493_1, Ecto_sp3_F_contig1212_1724_1, Ecto_sp3_F_contig8927_17096_1, Ecto_sp3_F_contig19240_5604_1, Ecto_sp3_F_contig689_14975_1, Ecto_sp3_F_contig34278_9746_1, Ecto_sp3_F_contig8587_16768_1, Ecto_sp3_F_contig4068_10900_1, Ecto_sp3_F_contig2657_7975_1, Ecto_sp3_F_contig8966_17126_1, Ecto_sp3_F_contig9564_17663_1, Ecto_sp3_F_contig6276_14316_1, Ecto_sp3_F_contig13485_2624_1, Ecto_sp3_F_contig1116_1016_1